AGORA 1.03 Clostridium hiranonis TO-931 DSM 13275: Reactions with no subsystem
Organism: Clostridium hiranonis TO-931 DSM 13275
4 reactions and 10 genes.

1. ATP synthase (four protons for one ATP) (ATPS4)
   ADP [cytosol] + 4 proton [extracellular space] + hydrogenphosphate [cytosol] -> ATP [cytosol] + Water [cytosol] + 3 proton [cytosol]
   Genes: (500633.7.peg.1985 and 500633.7.peg.2137 and 500633.7.peg.2138 and 500633.7.peg.2139 and 500633.7.peg.2141 and 500633.7.peg.2142 and 500633.7.peg.2143) or (500633.7.peg.2137 and 500633.7.peg.2138 and 500633.7.peg.2139 and 500633.7.peg.2140 and 500633.7.peg.2141 and 500633.7.peg.2142 and 500633.7.peg.2143)

2. nitrite Reductase (NADH) (NTRIR2x), EC 1.7.1.15, 1.7.1.4
   5 proton + 3 Nicotinamide adenine dinucleotide - reduced + Nitrite -> 2 Water + 3 Nicotinamide adenine dinucleotide + Ammonium  (cytosol)
   Genes: 500633.7.peg.1353 and 500633.7.peg.1354

3. Nitrite reductase (NADP) (NTRIR2y), EC 1.7.1.4
   5 proton + 3 Nicotinamide adenine dinucleotide phosphate - reduced + Nitrite -> 2 Water + 3 Nicotinamide adenine dinucleotide phosphate + Ammonium  (cytosol)
   Genes: 500633.7.peg.1353 and 500633.7.peg.1354

4. biomass525
   0.0078094 acyl carrier protein + 0.092476 Peptidoglycan polymer (n subunits) + 0.50006 L-alanine + 0.0078094 S-Adenosyl-L-methionine + 0.28827 L-argininium(1+) + 0.23468 L-asparagine + 0.23468 L-aspartate(1-) + 40.1701 ATP + 0.0078094 calcium(2+) + 0.0078094 Chloride + 0.0078094 Coenzyme A + 0.0078094 Co2+ + 0.12988 CTP + 0.0078094 Cu2+ + 0.08898 L-cysteine + 0.011747 dATP + 0.011747 dCTP + 0.011747 dGTP + DNA replication + 0.011747 dTTP + 0.0078094 Flavin adenine dinucleotide oxidized + 0.0078094 Fe2+ + 0.0078094 Fe3+ + 0.25601 L-glutamine + 0.25601 L-glutamate(1-) + 0.5958 Glycine + 0.2091 GTP + 34.7965 Water + 0.092623 L-histidine + 0.28255 L-isoleucine + 0.0078094 potassium + 0.43866 L-leucine + 0.33355 L-lysinium(1+) + 0.14934 L-methionine + 0.0078094 magnesium + 0.0078094 Mn2+ + 0.0078094 Nicotinamide adenine dinucleotide + 0.0078094 Nicotinamide adenine dinucleotide phosphate + 0.18056 L-phenylalanine + 0.21543 L-proline + Protein biosynthesis + 0.0078094 Pyridoxal 5-phosphate + 0.0078094 Riboflavin + RNA transcription + 0.2097 L-serine + 0.0078094 sulfate + 0.24665 L-threonine + 0.055157 L-tryptophan + 0.13425 L-tyrosine + 0.092476 Undecaprenyl diphosphate + 0.14027 UTP + 0.4116 L-valine + 0.0078094 Zinc -> 0.092476 Peptidoglycan polymer (n-1 subunits) + 40 ADP + 0.0078094 apoprotein + Produced biomass + 40 proton + 39.9922 hydrogenphosphate + 0.6024 Diphosphate  (cytosol)